EMBL GEMs Fenollaria timonensis GD5: Inorganic Ion Transport and Metabolism
Organism: Fenollaria timonensis GD5
16 reactions and 3 genes.
The model file names no subsystems; reactions are grouped by the subsystem or pathway that their identifiers have in BiGG, VMH, KEGG or MetaCyc, so a group may be only a fragment of its pathway.

- Cadmium [periplasm] => Cadmium [cytosol]. Cadmium (+2) transport in via permease (no H+), encoded by WP_058259429.1.
- Cu2+ [periplasm] => Cu2+ [cytosol]. Copper transport in via permease (no H+), encoded by WP_058259429.1.
- ATP [cytosol] + H2O [cytosol] + Fe-enterobactin [periplasm] => ADP [cytosol] + Fe-enterobactin [cytosol] + H+ [cytosol] + Phosphate [cytosol]. Fe-enterobactin transport via ABC system (periplasm) (EC 3.6.3.34), no gene assigned.
- FADH2 + 2 Fe-enterobactin => 2 Enterochelin + FAD + 2 Fe2+ + 2 H+ in the cytosol. Fe-enterobactin reduction (Fe(III)-unloading), no gene assigned.
- Enterochelin + 3 H2O => 3 2,3-dihydroxybenzoylserine + 3 H+ in the cytosol. Enterochelin Esterase (EC 3.1.1), no gene assigned.
- Enterochelin [periplasm] + H+ [periplasm] => H+ [cytosol] + Enterochelin [extracellular space]. Enterochelin transport (secretion periplasm), no gene assigned.
- ATP [cytosol] + H2O [cytosol] + Magnesium [periplasm] => ADP [cytosol] + H+ [cytosol] + Magnesium [cytosol] + Phosphate [cytosol]. Magnesium (Mg+2) ABC transporter (ubtake, periplasm) (EC 3.6.3.2), encoded by WP_058259477.1.
- Mn2+ [periplasm] => Mn2+ [cytosol]. Manganese transport in via permease (no H+), encoded by WP_058259429.1.
- Ammonium [periplasm] <=> Ammonium [cytosol]. Ammonia reversible transport (periplasm), spontaneous (no gene).
- ATP [cytosol] + H2O [cytosol] + Salmochelin-S4-Fe-III [periplasm] => ADP [cytosol] + H+ [cytosol] + Phosphate [cytosol] + Salmochelin-S4-Fe-III [cytosol]. Salmochelin S4 Fe III transport via ABC system periplasm, no gene assigned.
- FADH2 + 2 Salmochelin-S4-Fe-III => FAD + 2 Fe2+ + 2 H+ + 2 Salmochelin-S4 in the cytosol. Salmochelin S4 Fe III reduction Fe III unloading, no gene assigned.
- H+ [periplasm] + Salmochelin-S4 [periplasm] => H+ [cytosol] + Salmochelin-S4 [extracellular space]. Salmochelin S4 transport secretion periplasm, no gene assigned.
- Co2+ [cytosol] + H+ [periplasm] => H+ [cytosol] + Co2+ [periplasm]. Cobalt (Co+2) transport out via proton antiport (periplasm), no gene assigned.
- Co2+ [periplasm] => Co2+ [cytosol]. Cobalt transport in via permease (no H+), encoded by WP_058259429.1.
- ATP [cytosol] + H2O [cytosol] + Zinc [cytosol] => ADP [cytosol] + H+ [cytosol] + Phosphate [cytosol] + Zinc [periplasm]. Zinc (Zn+2) ABC transporter, efflux (periplasm) (EC 3.6.3.5), encoded by WP_058260628.1.
- Zinc [periplasm] => Zinc [cytosol]. Zinc transport in via permease (no H+), encoded by WP_058259429.1.

Genes: WP_058259429.1, WP_058259477.1, WP_058260628.1